Path2Models BMID000000140294: One carbon pool by folate
Organism: Rhodomicrobium vannielii (strain ATCC 17100 / ATH 3.1.1 / DSM 162 / LMG 4299)
26 reactions and 22 genes.
The model assigns no subsystems; reactions are grouped by the KEGG pathway of their KEGG reaction, so a group may be only a fragment of its pathway. Arrows are two-way because the pipeline did not curate directions.

reaction | equation | compartment | EC | gene rule | PMID
MNXR5095_i: 5,10-Methylenetetrahydrofolate:dUMP C-methyltransferase | (6R)-5,10-methylenetetrahydrofolate + dUMP <=> dTMP + dihydrofolate(2-) | intracellular | 2.1.1.45 | Rvan_1008 or MetaCyc_GHZT_1021_MONOMER | -
MNXR14705_i: 5,6,7,8-tetrahydrofolate:NAD+ oxidoreductase | H(+) + NADH(2-) + dihydrofolate(2-) <=> (6S)-5,6,7,8-tetrahydrofolate + NAD(+) | intracellular | 1.5.1.3 | Rvan_1009 | -
MNXR14999_i: dihydrofolate:NAD+ oxidoreductase | H(+) + NADH(2-) + folate <=> dihydrofolate(2-) + NAD(+) | intracellular | 1.5.1.3 | Rvan_1009 | -
MNXR1561_i: 5,6,7,8-tetrahydrofolate:NADP+ oxidoreductase | H(+) + dihydrofolate(2-) + NADPH <=> NADP(+) + (6S)-5,6,7,8-tetrahydrofolate | intracellular | 1.5.1.3 | Rvan_1009 or MetaCyc_GHZT_1022_MONOMER | -
MNXR2269_i: dihydrofolate:NADP+ oxidoreductase | H(+) + NADPH + folate <=> dihydrofolate(2-) + NADP(+) | intracellular | 1.5.1.3 | Rvan_1009 | -
MNXR3645_i: 5-methyltetrahydrofolate:NADP+ oxidoreductase | H(+) + (6R)-5,10-methylenetetrahydrofolate + NADPH <=> 5-methyltetrahydrofolate(2-) + NADP(+) | intracellular | 1.5.1.20, 1.7.99.5 | Rvan_0018 | -
MNXR3495_i: 5-Methyltetrahydrofolate:L-homocysteine S-methyltransferase | L-methionine zwitterion + (6S)-5,6,7,8-tetrahydrofolate <=> homocysteine zwitterion + 5-methyltetrahydrofolate(2-) | intracellular | 2.1.1.13, 2.1.1.14 | Rvan_2604 or Rvan_1829 or MetaCyc_GHZT_2641_MONOMER | -
MNXR3644_i: 5-methyltetrahydrofolate:NAD+ oxidoreductase | H(+) + NADH(2-) + (6R)-5,10-methylenetetrahydrofolate <=> 5-methyltetrahydrofolate(2-) + NAD(+) | intracellular | 1.5.1.20 | Rvan_0018 or MetaCyc_GHZT_18_MONOMER | -
MNXR8683_i: 5-methyltetrahydrofolate:ferredoxin oxidoreductase | 2 H(+) + 2 reduced ferredoxin + (6R)-5,10-methylenetetrahydrofolate <=> 2 oxidized ferredoxin + 5-methyltetrahydrofolate(2-) | intracellular | 1.5.7.1 | Rvan_0018 | -
MNXR15078_i: Trimethylsulfonium:tetrahydrofolate N-methyltransferase | H(+) + 5-methyltetrahydrofolate(2-) + dimethyl sulfide <=> trimethylsulfonium + (6S)-5,6,7,8-tetrahydrofolate | intracellular | 2.1.1.19 | - | -
MNXR2551_i: 10-Formyltetrahydrofolate:5'-phosphoribosylglycinamide formyltransferase | H(+) + N(2)-formyl-N(1)-(5-phospho-D-ribosyl)glycinamide(2-) + (6S)-5,6,7,8-tetrahydrofolate <=> 10-formyltetrahydrofolate(2-) + N(1)-(5-phospho-D-ribosyl)glycinamide(1-) | intracellular | 2.1.2.2 | Rvan_1308 or Rvan_1193 or MetaCyc_GHZT_1324_MONOMER | -
MNXR588_i: 10-Formyltetrahydrofolate:5'-phosphoribosyl-5-amino-4-imidazolecarboxamide formyltransferase | 10-formyltetrahydrofolate(2-) + 5-amino-1-(5-phospho-D-ribosyl)imidazole-4-carboxamide(2-) <=> 5-formamido-1-(5-phospho-D-ribosyl)imidazole-4-carboxamide(2-) + (6S)-5,6,7,8-tetrahydrofolate | intracellular | 2.1.2.3 | Rvan_1193 or Rvan_1308 or MetaCyc_GHZT_1208_MONOMER | -
MNXR2619_i: 5,10-Methylenetetrahydrofolate:glycine hydroxymethyltransferase | (6R)-5,10-methylenetetrahydrofolate + H2O + glycine <=> L-serine + (6S)-5,6,7,8-tetrahydrofolate | intracellular | 2.1.2.1 | Rvan_0739 or Rvan_0033 or MetaCyc_GHZT_746_MONOMER | -
MNXR55550_i: S-aminomethyldihydrolipoylprotein:(6S)-tetrahydrofolate aminomethyltransferase (ammonia-forming) | NH4(+) + dihydrolipoylprotein + (6R)-5,10-methylenetetrahydrofolate <=> (6S)-5,6,7,8-tetrahydrofolate + S(8)-aminomethyldihydrolipoylprotein | intracellular | 2.1.2.10 | Rvan_0033 or Rvan_0739 | -
MNXR2317_i: 10-Formyltetrahydrofolate amidohydrolase | H2O + 10-formyltetrahydrofolate(2-) <=> H(+) + formate + (6S)-5,6,7,8-tetrahydrofolate | intracellular | 3.5.1.10 | Rvan_1273 or MetaCyc_GHZT_1288_MONOMER | -
MNXR2319_i: Formate:tetrahydrofolate ligase (ADP-forming) | ATP + formate + (6S)-5,6,7,8-tetrahydrofolate <=> 10-formyltetrahydrofolate(2-) + ADP + phosphate | intracellular | 3.5.4.9, 6.3.4.3 | Rvan_1193 or Rvan_1308 or MetaCyc_GHZT_3567_MONOMER | -
MNXR3641_i: 5,10-Methenyltetrahydrofolate 5-hydrolase (decyclizing) | H2O + (6R)-5,10-methenyltetrahydrofolate <=> H(+) + 10-formyltetrahydrofolate(2-) | intracellular | 3.5.4.9, 6.3.4.3 | Rvan_3520 or MetaCyc_GHZT_3567_MONOMER | -
MNXR55425_i: 10-Formyltetrahydrofolate:L-methionyl-tRNA N-formyltransferase | (6S)-5,6,7,8-tetrahydrofolate + N-formylmethionyl-tRNA(fMet) <=> 10-formyltetrahydrofolate(2-) + Met-tRNA(Met) | intracellular | 2.1.2.9 | Rvan_3513 | -
MNXR15637_i: R04326 | H2O + N(1)-(5-phospho-D-ribosyl)glycinamide(1-) + (6R)-5,10-methenyltetrahydrofolate <=> 2 H(+) + N(2)-formyl-N(1)-(5-phospho-D-ribosyl)glycinamide(2-) + (6S)-5,6,7,8-tetrahydrofolate | intracellular | 2.1.2.2 | Rvan_1308 | -
MNXR14706_i: 5,6,7,8-tetrahydrofolate:NAD+ oxidoreductase | 2 H(+) + 2 NADH(2-) + folate <=> (6S)-5,6,7,8-tetrahydrofolate + 2 NAD(+) | intracellular | 1.5.1.3 | Rvan_1009 | -
MNXR3643_i: 5,10-methylenetetrahydrofolate:NAD+ oxidoreductase | (6R)-5,10-methylenetetrahydrofolate + NAD(+) <=> NADH(2-) + (6R)-5,10-methenyltetrahydrofolate | intracellular | 1.5.1.15, 1.5.1.5 | Rvan_3520 or MetaCyc_GHZT_3567_MONOMER | -
MNXR3642_i: 5,10-methylenetetrahydrofolate:NADP+ oxidoreductase | (6R)-5,10-methylenetetrahydrofolate + NADP(+) <=> (6R)-5,10-methenyltetrahydrofolate + NADPH | intracellular | 1.5.1.5 | Rvan_3520 or MetaCyc_GHZT_3567_MONOMER | -
MNXR55443_i: 5-Formyltetrahydrofolate cyclo-ligase (ADP-forming) | H(+) + ATP + 5-Formyltetrahydrofolate <=> H(+) + (6R)-5,10-methenyltetrahydrofolate + ADP + phosphate | intracellular | 6.3.3.2 | Rvan_1588 | -
MNXR55428_i: S-Aminomethyldihydrolipoylprotein:(6S)-tetrahydrofolate aminomethyltransferase (ammonia-forming) | H2O + (6R)-5,10-methenyltetrahydrofolate <=> H(+) + 5-Formyltetrahydrofolate | intracellular | 2.1.2.10 | Rvan_0033 | -
MNXR14707_i: 5,6,7,8-tetrahydrofolate:NADP+ oxidoreductase | 2 H(+) + 2 NADPH + folate <=> 2 NADP(+) + (6S)-5,6,7,8-tetrahydrofolate | intracellular | 1.5.1.3 | Rvan_1009 | -
MNXR14750_i: 5,10-Methylenetetrahydrofolate:D-alanine 2-hydroxymethyltransferase | D-alanine zwitterion + (6R)-5,10-methylenetetrahydrofolate + H2O <=> 2-methylserine zwitterion + (6S)-5,6,7,8-tetrahydrofolate | intracellular | 2.1.2.7 | Rvan_0033 or Rvan_0739 | -

Genes: Rvan_1308, Rvan_1193, MetaCyc_GHZT_1324_MONOMER, MetaCyc_GHZT_1208_MONOMER, Rvan_1008, MetaCyc_GHZT_1021_MONOMER, Rvan_0739, Rvan_0033, MetaCyc_GHZT_746_MONOMER, Rvan_2604, Rvan_1829, MetaCyc_GHZT_2641_MONOMER, Rvan_1273, MetaCyc_GHZT_1288_MONOMER, Rvan_1009, MetaCyc_GHZT_1022_MONOMER, Rvan_0018, MetaCyc_GHZT_18_MONOMER, Rvan_3520, MetaCyc_GHZT_3567_MONOMER, Rvan_1588, Rvan_3513